One subsystem of Lactobacillus plantarum strain dm (Tjmoutinho/Lactobacillus), a genome-scale metabolic model of Lactiplantibacillus plantarum: 43 reactions and 40 genes.
The model file names no subsystems; reactions are grouped by the subsystem or pathway that their identifiers have in BiGG, VMH, KEGG or MetaCyc, so a group may be only a fragment of its pathway.

1. ATP:CMP phosphotransferase, EC 2.7.4.14, 2.7.4.25
   ATP + CMP + H+ ⇌ ADP + CDP  (cytosol)
   Genes: 1590_._552_._peg_._694

2. 2'-Deoxycytidine diphosphate:oxidized-thioredoxin 2'-oxidoreductase, EC 1.17.4.1
   CDP + trdrd → H2O + dCDP + trdox  (cytosol)
   Genes: 1590_._552_._peg_._1680 and 1590_._552_._peg_._1681 and 1590_._552_._peg_._3144

3. ATP:dCDP phosphotransferase, EC 2.7.4.6
   ATP + dCDP ⇌ ADP + dCTP  (cytosol)
   Genes: 1590_._552_._peg_._2030

4. ATP:dCMP phosphotransferase, EC 2.7.4.14, 2.7.4.25
   ATP + H+ + dCMP ⇌ ADP + dCDP  (cytosol)
   Genes: 1590_._552_._peg_._694

5. NADPH:oxidized-thioredoxin oxidoreductase, EC 1.6.4.5, 1.8.1.9
   NADPH + H+ + trdox ⇌ NADP + trdrd  (cytosol)
   Genes: 1590_._552_._peg_._1612 or 1590_._552_._peg_._3216

6. 2'-Deoxyuridine 5'-triphosphate:oxydized-thioredoxin 2'-oxidoreductase, EC 1.17.4.2
   CTP + trdrd → H2O + dCTP + trdox  (cytosol)
   Genes: 1590_._552_._peg_._2910

7. 2'-Deoxyuridine 5'-triphosphate:oxydized-thioredoxin 2'-oxidoreductase, EC 1.17.4.2
   UTP + trdrd → H2O + dUTP + trdox  (cytosol)
   Genes: 1590_._552_._peg_._2910

8. ATP:dUDP phosphotransferase, EC 2.7.4.6
   ATP + dUDP ⇌ ADP + dUTP  (cytosol)
   Genes: 1590_._552_._peg_._2030

9. dUTP nucleotidohydrolase, EC 3.6.1.19, 3.6.1.23
   H2O + dUTP → PPi + 2 H+ + dUMP  (cytosol)
   Genes: 1590_._552_._peg_._1708 or 1590_._552_._peg_._2511

10. ATP:deoxyuridine 5'-phosphotransferase, EC 2.7.1.21
   ATP + Deoxyuridine ⇌ ADP + H+ + dUMP  (cytosol)
   Genes: 1590_._552_._peg_._1131

11. ATP:dUMP phosphotransferase, EC 2.7.4.4, 2.7.4.9
   ATP + H+ + dUMP ⇌ ADP + dUDP  (cytosol)
   Genes: 1590_._552_._peg_._452

12. 5,10-Methylenetetrahydrofolate:dUMP C-methyltransferase, EC 2.1.1.45
   5-10-Methylenetetrahydrofolate + dUMP → dTMP + Dihydrofolate  (cytosol)
   Genes: 1590_._552_._peg_._682

13. ATP:thymidine 5'-phosphotransferase, EC 2.7.1.21
   ATP + Thymidine ⇌ ADP + H+ + dTMP  (cytosol)
   Genes: 1590_._552_._peg_._1131

14. ATP:dTMP phosphotransferase, EC 2.7.4.12, 2.7.4.13, 2.7.4.9
   ATP + H+ + dTMP ⇌ ADP + dTDP  (cytosol)
   Genes: 1590_._552_._peg_._1672

15. ATP:dTDP phosphotransferase, EC 2.7.4.6
   ATP + dTDP ⇌ ADP + TTP  (cytosol)
   Genes: 1590_._552_._peg_._2030

16. 2'-Deoxyuridine 5'-diphosphate:oxidized-thioredoxin 2'-oxidoreductase, EC 1.17.4.1
   UDP + trdrd → H2O + dUDP + trdox  (cytosol)
   Genes: 1590_._552_._peg_._1680 and 1590_._552_._peg_._1681 and 1590_._552_._peg_._3144

17. ATP:CDP phosphotransferase, EC 2.7.4.6
   ATP + CDP ⇌ ADP + CTP  (cytosol)
   Genes: 1590_._552_._peg_._2030

18. UTP:ammonia ligase(ADP-forming), EC 6.3.4.2
   ATP + NH3 + UTP ⇌ ADP + Phosphate + CTP + 2 H+  (cytosol)
   Genes: 1590_._552_._peg_._1809 or 1590_._552_._peg_._1599

19. dCMP aminohydrolase, EC 3.5.4.12
   H2O + H+ + dCMP → NH3 + dUMP  (cytosol)
   Genes: 1590_._552_._peg_._902

20. Orotidine-5'-phosphate:diphosphate phospho-alpha-D-ribosyl-transferase, EC 2.4.2.10
   PRPP + Orotate → PPi + H+ + Orotidylic acid  (cytosol)
   Genes: 1590_._552_._peg_._3124 or 1590_._552_._peg_._3103

21. orotidine-5'-phosphate carboxy-lyase (UMP-forming), EC 4.1.1.23
   H+ + Orotidylic acid → CO2 + UMP  (cytosol)
   Genes: 1590_._552_._peg_._3123

22. GTP:uridine 5'-phosphotransferase, EC 2.7.1.48
   GTP + Uridine ⇌ GDP + H+ + UMP  (cytosol)
   Genes: 1590_._552_._peg_._403

23. ATP:UMP phosphotransferase, EC 2.7.4.14, 2.7.4.22, 2.7.4.4
   ATP + H+ + UMP ⇌ ADP + UDP  (cytosol)
   Genes: 1590_._552_._peg_._1347 or 1590_._552_._peg_._452

24. ATP:uridine 5'-phosphotransferase, EC 2.7.1.48
   ATP + Uridine ⇌ ADP + H+ + UMP  (cytosol)
   Genes: 1590_._552_._peg_._403

25. ITP:uridine 5'-phosphotransferase, EC 2.7.1.48
   ITP + Uridine ⇌ H+ + IDP + UMP  (cytosol)
   Genes: 1590_._552_._peg_._403

26. ITP:cytidine 5'-phosphotransferase, EC 2.7.1.48
   ITP + Cytidine ⇌ CMP + H+ + IDP  (cytosol)
   Genes: 1590_._552_._peg_._694

27. (S)-Dihydroorotate amidohydrolase, EC 3.5.2.3
   H2O + S-Dihydroorotate ⇌ H+ + N-Carbamoyl-L-aspartate  (cytosol)
   Genes: 1590_._552_._peg_._3119

28. GTP:cytidine 5'-phosphotransferase, EC 2.7.1.-, 2.7.1.48
   GTP + Cytidine ⇌ GDP + CMP + H+  (cytosol)
   Genes: 1590_._552_._peg_._403

29. 2',3'-Cyclic CMP 3'-nucleotidohydrolase, EC 3.1.4.16
   H2O + 2',3'-Cyclic CMP → H+ + 3'-CMP  (cytosol)
   Genes: 1590_._552_._peg_._2517

30. 5,6-Dihydrouracil:NAD+ oxidoreductase, EC 1.3.1.1
   NAD + Hydrouracil ⇌ NADH + H+ + Uracil  (cytosol)
   Genes: 1590_._552_._peg_._808

31. uracil hydro-lyase (adding D-ribose 5-phosphate;pseudouridine-5'-phosphate-forming), EC 3.2.-.-, 4.2.1.70
   Uracil + ribose-5-phosphate → H2O + Pseudouridine 5'-phosphate  (cytosol)
   Genes: 1590_._552_._peg_._228 and 1590_._552_._peg_._605 and 1590_._552_._peg_._699

32. UMP:diphosphate phospho-alpha-D-ribosyltransferase, EC 2.4.2.9
   Uracil + PRPP → PPi + H+ + UMP  (cytosol)
   Genes: (1590_._552_._peg_._3117 or 1590_._552_._peg_._606) and 1590_._552_._peg_._1126

33. Uridine:phosphate alpha-D-ribosyltransferase, EC 2.4.2.2, 2.4.2.3
   Phosphate + Uridine ⇌ Uracil + Ribose 1-phosphate  (cytosol)
   Genes: 1590_._552_._peg_._2133

34. 2',3'-Cyclic UMP 3'-nucleotidohydrolase, EC 3.1.4.16
   H2O + 2',3'-Cyclic UMP → H+ + 3'-UMP  (cytosol)
   Genes: 1590_._552_._peg_._2517

35. hydrogen-carbonate:L-glutamine amido-ligase (ADP-forming, carbamate-phosphorylating), EC 6.3.5.5
   H2O + 2 ATP + L-Glutamine + H2CO3 → 2 ADP + Phosphate + L-Glutamate + 2 H+ + Carbamoylphosphate  (cytosol)
   Genes: (1590_._552_._peg_._1780 or 1590_._552_._peg_._3120 or 1590_._552_._peg_._607) and (1590_._552_._peg_._1781 or 1590_._552_._peg_._3121 or 1590_._552_._peg_._608)

36. Carbamoyl-phosphate:L-aspartate carbamoyltransferase, EC 2.1.3.2
   L-Aspartate + Carbamoylphosphate → Phosphate + H+ + N-Carbamoyl-L-aspartate  (cytosol)
   Genes: 1590_._552_._peg_._3118

37. ATP:cytidine 5'-phosphotransferase, EC 2.7.1.-, 2.7.1.213, 2.7.1.48
   ATP + Cytidine ⇌ ADP + CMP + H+  (cytosol)
   Genes: 1590_._552_._peg_._403

38. Deoxycytidine aminohydrolase, EC 3.5.4.14, 3.5.4.5
   H2O + H+ + Deoxycytidine → NH3 + Deoxyuridine  (cytosol)
   Genes: 1590_._552_._peg_._440

39. Cytidine aminohydrolase, EC 3.5.4.5
   H2O + H+ + Cytidine → NH3 + Uridine  (cytosol)
   Genes: 1590_._552_._peg_._440

40. 5,6-Dihydrothymine:NAD+ oxidoreductase, EC 1.3.1.1
   NAD + Dihydrothymine ⇌ NADH + H+ + Thymine  (cytosol)
   Genes: 1590_._552_._peg_._808

41. ATP:UDP phosphotransferase, EC 2.7.4.6
   ATP + UDP ⇌ ADP + UTP  (cytosol)
   Genes: 1590_._552_._peg_._2030

42. UTP:L-glutamine amido-ligase (ADP-forming), EC 6.3.4.2
   H2O + ATP + L-Glutamine + UTP → ADP + Phosphate + L-Glutamate + CTP + 2 H+  (cytosol)
   Genes: 1590_._552_._peg_._1809 or 1590_._552_._peg_._1599

43. UTP:cytidine 5'-phosphotransferase, EC 2.7.1.48
   UTP + Cytidine ⇌ UDP + CMP + H+  (cytosol)
   Genes: 1590_._552_._peg_._403

Genes: 1590_._552_._peg_._694, 1590_._552_._peg_._2030, 1590_._552_._peg_._2910, 1590_._552_._peg_._3123, 1590_._552_._peg_._902, 1590_._552_._peg_._3124, 1590_._552_._peg_._3103, 1590_._552_._peg_._3119, 1590_._552_._peg_._403, 1590_._552_._peg_._2517, 1590_._552_._peg_._1131, 1590_._552_._peg_._808, 1590_._552_._peg_._228, 1590_._552_._peg_._605, 1590_._552_._peg_._699, 1590_._552_._peg_._3117, 1590_._552_._peg_._606, 1590_._552_._peg_._1126, 1590_._552_._peg_._1809, 1590_._552_._peg_._1599, 1590_._552_._peg_._3118, 1590_._552_._peg_._1780, 1590_._552_._peg_._3120, 1590_._552_._peg_._607, 1590_._552_._peg_._1781, 1590_._552_._peg_._3121, 1590_._552_._peg_._608, 1590_._552_._peg_._2133, 1590_._552_._peg_._452, 1590_._552_._peg_._440, 1590_._552_._peg_._1680, 1590_._552_._peg_._1681, 1590_._552_._peg_._3144, 1590_._552_._peg_._1347, 1590_._552_._peg_._1708, 1590_._552_._peg_._2511, 1590_._552_._peg_._1672, 1590_._552_._peg_._1612, 1590_._552_._peg_._3216, 1590_._552_._peg_._682

Subsystem: Pyrimidine metabolism